One subsystem of SGB_006 (petemeng/metagenomics-best-practices), a genome-scale metabolic model of an organism or community that the file does not name: 62 reactions and 9 genes.

reaction | equation | compartment | EC | gene rule | PMID
ATP:L-aspartate 4-phosphotransferase | ATP + L-Aspartate <-> ADP + 4-Phospho-L-aspartate | cytosol | 2.7.2.4 | SGB_006__k141_24474_1 or SGB_006__k141_37487_6 or SGB_006__k141_37740_2 | -
L-Aspartate-4-semialdehyde:NADP+ oxidoreductase (phosphorylating) | Phosphate + NADP + L-Aspartate4-semialdehyde <-> H+ + NADPH + 4-Phospho-L-aspartate | cytosol | 1.2.1.11 | SGB_006__k141_39904_3 | -
Succinyl-CoA:acetyl-CoA C-acyltransferase | CoA + 3-Oxoadipyl-CoA -> Acetyl-CoA + Succinyl-CoA | cytosol | 2.3.1.16, 2.3.1.9 | SGB_006__k141_11531_14 or SGB_006__k141_28421_6 or SGB_006__k141_57097_2 | -
acetyl-CoA:propanoyl-CoA 2-C-acetyltransferase | Acetyl-CoA + Propionyl-CoA <-> CoA + 2-Methylacetoacetyl-CoA | cytosol | 2.3.1.16, 2.3.1.9 | SGB_006__k141_11531_14 or SGB_006__k141_28421_6 or SGB_006__k141_57097_2 | -
butanoyl-CoA:acetyl-CoA C-butanoyltransferase | Acetyl-CoA + Butyryl-CoA <-> CoA + 3-Oxohexanoyl-CoA | cytosol | 2.3.1.16, 2.3.1.9 | SGB_006__k141_11531_14 or SGB_006__k141_28421_6 or SGB_006__k141_57097_2 | -
(S)-Hydroxyhexanoyl-CoA:NAD+ oxidoreductase | NAD + (S)-Hydroxyhexanoyl-CoA <-> H+ + NADH + 3-Oxohexanoyl-CoA | cytosol | 1.1.1.35 | SGB_006__k141_11531_13 or SGB_006__k141_6409_2 | -
Octanoyl-CoA:acetyl-CoA C-acyltransferase | Acetyl-CoA + Octanoyl-CoA <-> CoA + 3-Oxodecanoyl-CoA | cytosol | 2.3.1.16, 2.3.1.9 | SGB_006__k141_11531_14 or SGB_006__k141_28421_6 or SGB_006__k141_57097_2 | -
(S)-Hydroxydecanoyl-CoA:NAD+ oxidoreductase | NAD + (S)-Hydroxydecanoyl-CoA <-> H+ + NADH + 3-Oxodecanoyl-CoA | cytosol | 1.1.1.35 | SGB_006__k141_11531_13 or SGB_006__k141_6409_2 | -
myristoyl-CoA:acetylCoA C-myristoyltransferase | Acetyl-CoA + Myristoyl-CoA <-> CoA + 3-Oxopalmitoyl-CoA | cytosol | 2.3.1.16, 2.3.1.9 | SGB_006__k141_11531_14 or SGB_006__k141_28421_6 or SGB_006__k141_57097_2 | -
(S)-3-Hydroxyhexadecanoyl-CoA:NAD+ oxidoreductase | NAD + (S)-3-Hydroxyhexadecanoyl-CoA <-> H+ + NADH + 3-Oxopalmitoyl-CoA | cytosol | 1.1.1.35 | SGB_006__k141_11531_13 or SGB_006__k141_6409_2 | -
Decanoyl-CoA:acetyl-CoA C-acyltransferase | Acetyl-CoA + Decanoyl-CoA <-> CoA + 3-Oxododecanoyl-CoA | cytosol | 2.3.1.16, 2.3.1.9 | SGB_006__k141_11531_14 or SGB_006__k141_28421_6 or SGB_006__k141_57097_2 | -
(S)-3-Hydroxydodecanoyl-CoA:NAD+ oxidoreductase | NAD + (S)-3-Hydroxydodecanoyl-CoA <-> H+ + NADH + 3-Oxododecanoyl-CoA | cytosol | 1.1.1.35 | SGB_006__k141_11531_13 or SGB_006__k141_6409_2 | -
Hexanoyl-CoA:acetyl-CoA C-acyltransferase | Acetyl-CoA + Hexanoyl-CoA <-> CoA + 3-Oxooctanoyl-CoA | cytosol | 2.3.1.16, 2.3.1.9 | SGB_006__k141_11531_14 or SGB_006__k141_28421_6 or SGB_006__k141_57097_2 | -
(S)-Hydroxyoctanoyl-CoA:NAD+ oxidoreductase | NAD + (S)-Hydroxyoctanoyl-CoA <-> H+ + NADH + 3-Oxooctanoyl-CoA | cytosol | 1.1.1.35 | SGB_006__k141_11531_13 or SGB_006__k141_6409_2 | -
rxn03796 | CoA + Benzoyl acetyl-CoA <-> H+ + Acetyl-CoA + Benzoyl-CoA | cytosol | 2.3.1.16, 2.3.1.9 | SGB_006__k141_11531_14 or SGB_006__k141_28421_6 or SGB_006__k141_57097_2 | -
Acyl-CoA:acetyl-CoA C-acyltransferase | Acetyl-CoA + Acyl-CoA <-> CoA + 3-Oxoacyl-CoA | cytosol | 2.3.1.16, 2.3.1.9 | SGB_006__k141_11531_14 or SGB_006__k141_28421_6 or SGB_006__k141_57097_2 | -
(3S)-3-Hydroxyacyl-CoA:NAD+ oxidoreductase | NAD + (S)-3-Hydroxyacyl-CoA <-> H+ + NADH + 3-Oxoacyl-CoA | cytosol | 1.1.1.35 | SGB_006__k141_11531_13 or SGB_006__k141_6409_2 | -
Lauroyl-CoA:acetyl-CoA C-acyltransferase | Acetyl-CoA + Lauroyl-CoA <-> CoA + 3-Oxotetradecanoyl-CoA | cytosol | 2.3.1.16, 2.3.1.9 | SGB_006__k141_11531_14 or SGB_006__k141_28421_6 or SGB_006__k141_57097_2 | -
(S)-3-Hydroxytetradecanoyl-CoA:NAD+ oxidoreductase | H+ + NADH + 3-Oxotetradecanoyl-CoA -> NAD + (S)-3-Hydroxytetradecanoyl-CoA | cytosol | 1.1.1.35 | SGB_006__k141_11531_13 or SGB_006__k141_6409_2 | -
(S)-3-Hydroxytetradecanoyl-CoA hydro-lyase | (S)-3-Hydroxytetradecanoyl-CoA <-> H2O + (2E)-Tetradecenoyl-CoA | cytosol | 4.2.1.17 | SGB_006__k141_11531_13 or SGB_006__k141_6409_2 | -
rxn07681 | Acetyl-CoA + OPC6-CoA <-> CoA + 3-Oxo-OPC8-CoA | cytosol | 2.3.1.16, 2.3.1.9 | SGB_006__k141_11531_14 or SGB_006__k141_28421_6 or SGB_006__k141_57097_2 | -
rxn07680 | NAD + 3-Hydroxy-OPC8-CoA <-> H+ + NADH + 3-Oxo-OPC8-CoA | cytosol | 1.1.1.35 | SGB_006__k141_11531_13 or SGB_006__k141_6409_2 | -
rxn07685 | Acetyl-CoA + OPC4-CoA <-> CoA + 3-Oxo-OPC6-CoA | cytosol | 2.3.1.16, 2.3.1.9 | SGB_006__k141_11531_14 or SGB_006__k141_28421_6 or SGB_006__k141_57097_2 | -
rxn07684 | NAD + 3-Hydroxy-OPC6-CoA <-> H+ + NADH + 3-Oxo-OPC6-CoA | cytosol | 1.1.1.35 | SGB_006__k141_11531_13 or SGB_006__k141_6409_2 | -
rxn07689 | Acetyl-CoA + (+)-7-Isojasmonic acid CoA <-> CoA + 3-Oxo-OPC4-CoA | cytosol | 2.3.1.16, 2.3.1.9 | SGB_006__k141_11531_14 or SGB_006__k141_28421_6 or SGB_006__k141_57097_2 | -
rxn07688 | NAD + 3-Hydroxy-OPC4-CoA <-> H+ + NADH + 3-Oxo-OPC4-CoA | cytosol | 1.1.1.35 | SGB_006__k141_11531_13 or SGB_006__k141_6409_2 | -
rxn07727 | Acetyl-CoA + (4Z,7Z,10Z,13Z,16Z,19Z)-Docosahexaenoyl-CoA <-> CoA + (6Z,9Z,12Z,15Z,18Z,21Z)-3-Oxotetracosahexa-6,9,12,15,18,21-enoyl-CoA | cytosol | 2.3.1.16, 2.3.1.9 | SGB_006__k141_11531_14 or SGB_006__k141_28421_6 or SGB_006__k141_57097_2 | -
rxn07743 | Acetyl-CoA + (4Z,7Z,10Z,13Z,16Z)-Docosapentaenoyl-CoA <-> CoA + (6Z,9Z,12Z,15Z,18Z)-3-Oxotetracosapenta-6,9,12,15,18-enoyl-CoA | cytosol | 2.3.1.16, 2.3.1.9 | SGB_006__k141_11531_14 or SGB_006__k141_28421_6 or SGB_006__k141_57097_2 | -
7-methyl-3-oxo-6-octenoyl-CoA:acetyl-CoA C-acyltransferase | CoA + 7-Methyl-3-oxo-6-octenoyl-CoA <-> Acetyl-CoA + 5-Methylhex-4-enoyl-CoA | cytosol | 2.3.1.16, 2.3.1.9 | SGB_006__k141_11531_14 or SGB_006__k141_28421_6 or SGB_006__k141_57097_2 | -
3-methylcrotonyl-CoA:acetyl-CoA C-acyltransferase | CoA + 5-Methyl-3-oxo-4-hexenoyl-CoA <-> H+ + Acetyl-CoA + Dimethylacryloyl-CoA | cytosol | 2.3.1.16, 2.3.1.9 | SGB_006__k141_11531_14 or SGB_006__k141_28421_6 or SGB_006__k141_57097_2 | -
3-Hydroxyisopentyl-CoA hydro-lyase | 3-Hydroxyisovaleryl-CoA <-> H2O + H+ + Dimethylacryloyl-CoA | cytosol | 4.2.1.17 | SGB_006__k141_11531_13 or SGB_006__k141_6409_2 | -
(S)-3-Hydroxybutanoyl-CoA:NAD+ oxidoreductase | NAD + (S)-3-Hydroxybutyryl-CoA <-> H+ + NADH + Acetoacetyl-CoA | cytosol | 1.1.1.35 | SGB_006__k141_11531_13 or SGB_006__k141_6409_2 | -
3-Hydroxypropionyl-CoA hydro-lyase | 3-Hydroxypropanoyl-CoA <-> H2O + Acrylyl-CoA | cytosol | 4.2.1.17 | SGB_006__k141_11531_13 or SGB_006__k141_6409_2 | -
(S)-3-Hydroxydodecanoyl-CoA hydro-lyase | (S)-3-Hydroxydodecanoyl-CoA <-> H2O + (2E)-Dodecenoyl-CoA | cytosol | 4.2.1.17 | SGB_006__k141_11531_13 or SGB_006__k141_6409_2 | -
(2S,3S)-3-Hydroxy-2-methylbutanoyl-CoA hydro-liase | 2-methyl-3-hydroxy-butyryl-CoA <-> H2O + Tiglyl-CoA | cytosol | 4.2.1.17 | SGB_006__k141_11531_13 or SGB_006__k141_6409_2 | -
Enoyl-CoA-hydratase-1 | H2O + H+ + Tiglyl-CoA <-> 3-Hydroxy-2-methyl-butyryl-CoA | cytosol | 4.2.1.17 | SGB_006__k141_11531_13 or SGB_006__k141_6409_2 | -
(S)-3-Hydroxyisobutyryl-CoA hydro-lyase | H2O + Methacrylyl-CoA <-> (S)-3-Hydroxyisobutyryl-CoA | cytosol | 4.2.1.17 | SGB_006__k141_11531_13 or SGB_006__k141_6409_2 | -
(S)-3-Hydroxyhexadecanoyl-CoA hydro-lyase | (S)-3-Hydroxyhexadecanoyl-CoA <-> H2O + (2E)-Hexadecenoyl-CoA | cytosol | 4.2.1.17 | SGB_006__k141_11531_13 or SGB_006__k141_6409_2 | -
(S)-Hydroxydecanoyl-CoA hydro-lyase | (S)-Hydroxydecanoyl-CoA <-> H2O + (2E)-Decenoyl-CoA | cytosol | 4.2.1.17 | SGB_006__k141_11531_13 or SGB_006__k141_6409_2 | -
(S)-Hydroxyoctanoyl-CoA hydro-lyase | (S)-Hydroxyoctanoyl-CoA <-> H2O + (2E)-Octenoyl-CoA | cytosol | 4.2.1.17 | SGB_006__k141_11531_13 or SGB_006__k141_6409_2 | -
(S)-Hydroxyhexanoyl-CoA hydro-lyase | (S)-Hydroxyhexanoyl-CoA <-> H2O + (2E)-Hexenoyl-CoA | cytosol | 4.2.1.17 | SGB_006__k141_11531_13 or SGB_006__k141_6409_2 | -
3alpha,7alpha,24-trihydroxy-5beta-cholestanoyl-CoA:NAD+ oxidoreductase | NAD + 3alpha,7alpha,24-Trihydroxy-5beta-cholestanoyl-CoA <-> H+ + NADH + 3alpha,7alpha-Dihydroxy-5beta-24-oxocholestanoyl-CoA | cytosol | 1.1.1.35 | SGB_006__k141_11531_13 or SGB_006__k141_6409_2 | -
acetyl-CoA C-acyltransferase, putative / 3-ketoacyl-CoA thiolase, putative | CoA + 3alpha,7alpha-Dihydroxy-5beta-24-oxocholestanoyl-CoA -> Propionyl-CoA + Chenodeoxyglycocholoyl-CoA | cytosol | 2.3.1.16, 2.3.1.9 | SGB_006__k141_11531_14 or SGB_006__k141_28421_6 or SGB_006__k141_57097_2 | -
3alpha,7alpha,12alpha,24-tetrahydroxy-5beta-cholestanoyl-CoA:NAD+ oxidoreductase | NAD + 3alpha,7alpha,12alpha,24-Tetrahydroxy-5beta-cholestanoyl-CoA <-> H+ + NADH + 3alpha,7alpha,12alpha-Trihydroxy-5beta-24-oxocholestanoyl-CoA | cytosol | 1.1.1.35 | SGB_006__k141_11531_13 or SGB_006__k141_6409_2 | -
3alpha,7alpha,12alpha,24-tetrahydroxy-5beta-cholestanoyl-CoA:NAD+ oxidoreductase | NAD + (24R,25R)-3alpha,7alpha,12alpha,24-Tetrahydroxy-5beta-cholestan-26- oyl-CoA <-> H+ + NADH + 3alpha,7alpha,12alpha-Trihydroxy-5beta-24-oxocholestanoyl-CoA | cytosol | 1.1.1.35 | SGB_006__k141_11531_13 or SGB_006__k141_6409_2 | -
(3S)-3-Hydroxyacyl-CoA:NAD+ oxidoreductase | NAD + (Hydroxymethylphenyl)succinyl-CoA <-> H+ + NADH + Benzoylsuccinyl-CoA | cytosol | 1.1.1.35 | SGB_006__k141_11531_13 or SGB_006__k141_6409_2 | -
cis-2-Methyl-5-isopropylhexa-2,5-dienoyl-CoA hydro-lyase | H2O + cis-2-Methyl-5-isopropylhexa-2,5-dienoyl-CoA <-> 3-Hydroxy-2,6-dimethyl-5-methylene-heptanoyl-CoA | cytosol | 4.2.1.17 | SGB_006__k141_11531_13 or SGB_006__k141_6409_2 | -
trans-2-Methyl-5-isopropylhexa-2,5-dienoyl-CoA hydro-lyase | H2O + trans-2-Methyl-5-isopropylhexa-2,5-dienoyl-CoA <-> 3-Hydroxy-2,6-dimethyl-5-methylene-heptanoyl-CoA | cytosol | 4.2.1.17 | SGB_006__k141_11531_13 or SGB_006__k141_6409_2 | -
(S)-3-hydroxyacyl-CoA:NAD+ oxidoreductase | H+ + NADH + 3-Oxoadipyl-CoA -> NAD + (3S)-3-Hydroxyadipyl-CoA | cytosol | 1.1.1.35 | SGB_006__k141_11531_13 or SGB_006__k141_6409_2 | -
(3S)-3-hydroxyacyl-CoA hydro-lyase | H2O + 5-Carboxy-2-pentenoyl-CoA <-> H+ + (3S)-3-Hydroxyadipyl-CoA | cytosol | 4.2.1.17 | SGB_006__k141_11531_13 or SGB_006__k141_6409_2 | -
(3S)-3-Hydroxyacyl-CoA hydro-lyase | (S)-3-Hydroxyacyl-CoA <-> H2O + trans-2-Enoyl-CoA | cytosol | 4.2.1.17 | SGB_006__k141_11531_13 or SGB_006__k141_6409_2 | -
(3R)-3-Hydroxyacyl-CoA hydro-lyase | (R)-3-Hydroxyacyl-CoA <-> H2O + cis-2,3-Dehydroacyl-CoA | cytosol | 4.2.1.17 | SGB_006__k141_11531_13 or SGB_006__k141_6409_2 | -
rxn07679 | 3-Hydroxy-OPC8-CoA <-> H2O + trans-2-Enoyl-OPC8-CoA | cytosol | 4.2.1.17 | SGB_006__k141_11531_13 or SGB_006__k141_6409_2 | -
rxn07683 | 3-Hydroxy-OPC6-CoA <-> H2O + trans-2-Enoyl-OPC6-CoA | cytosol | 4.2.1.17 | SGB_006__k141_11531_13 or SGB_006__k141_6409_2 | -
rxn07687 | 3-Hydroxy-OPC4-CoA <-> H2O + trans-2-Enoyl-OPC4-CoA | cytosol | 4.2.1.17 | SGB_006__k141_11531_13 or SGB_006__k141_6409_2 | -
3-hydroxy-5-methylhex-4-enoyl-CoA hydro-lyase | H2O + (2E)-5-Methylhexa-2,4-dienoyl-CoA <-> 3-Hydroxy-5-methylhex-4-enoyl-CoA | cytosol | 4.2.1.17 | SGB_006__k141_11531_13 or SGB_006__k141_6409_2 | -
3-hydroxy-5-methylhex-4-enoyl-CoA:NAD+ oxidoreductase | NAD + 3-Hydroxy-5-methylhex-4-enoyl-CoA <-> H+ + NADH + 5-Methyl-3-oxo-4-hexenoyl-CoA | cytosol | 1.1.1.35 | SGB_006__k141_11531_13 or SGB_006__k141_6409_2 | -
3-hydroxyacyl-CoA dehydratase (3-hydroxyoctadecanoyl-CoA) | (S)-3-Hydroxyoctadecanoyl-CoA <-> H2O + (2E)-Octadecenoyl-CoA | cytosol | 4.2.1.17 | SGB_006__k141_11531_13 or SGB_006__k141_6409_2 | -
3-hydroxyacyl-CoA dehydrogenase (3-oxooctadecanoyl-CoA) | NAD + (S)-3-Hydroxyoctadecanoyl-CoA -> H+ + NADH + 3-Oxostearoyl-CoA | cytosol | 1.1.1.35 | SGB_006__k141_11531_13 or SGB_006__k141_6409_2 | -
3-ketoacyl-CoA thiolase | CoA + 3-Oxostearoyl-CoA -> H+ + Acetyl-CoA + Palmitoyl-CoA | cytosol | 2.3.1.16, 2.3.1.9 | SGB_006__k141_11531_14 or SGB_006__k141_28421_6 or SGB_006__k141_57097_2 | -
Enoyl-CoA hydratase | H2O + H+ + Methacrylyl-CoA <-> 3-Hydroxyisobutyryl-CoA | cytosol | 4.2.1.17 | SGB_006__k141_11531_13 or SGB_006__k141_6409_2 | -
3-Hydroxy-2-methylpropanoate:NAD+ oxidoreductase | NAD + (2R)-3-hydroxy-2-methylpropanoate <-> H+ + NADH + (2S)-2-methyl-3-oxopropanoate | cytosol | 1.1.1.35 | SGB_006__k141_11531_13 or SGB_006__k141_6409_2 | -

Subsystem: platensimycin biosynthesis